One subsystem of Lactobacillus rhamnosus strain Lr071 (Tjmoutinho/Lactobacillus), a genome-scale metabolic model of Lacticaseibacillus rhamnosus: 6 reactions and 5 genes.
The model file names no subsystems; reactions are grouped by the subsystem or pathway that their identifiers have in BiGG, VMH, KEGG or MetaCyc, so a group may be only a fragment of its pathway.

reaction | equation | compartment | EC | gene rule | PMID
D-erythrose 4-phosphate:NAD+ oxidoreductase | H2O + NAD + D-Erythrose4-phosphate -> NADH + 2 H+ + 4-Phosphoerythronate | cytosol | 1.2.1.72 | 47715__SBML_DOT]SBML_DOT__peg_._3052 | -
ATP:pyridoxal 5'-phosphotransferase | ATP + Pyridoxal <-> ADP + Pyridoxal phosphate + H+ | cytosol | 2.7.1.35 | (47715__SBML_DOT]SBML_DOT__peg_._2311 or 47715__SBML_DOT]SBML_DOT__peg_._2533) or 47715__SBML_DOT]SBML_DOT__peg_._1811 | -
O-Phospho-4-hydroxy-L-threonine phospho-lyase (adding water) | H2O + 4-(Phosphonooxy)-threonine -> Phosphate + 4-Hydroxy-L-threonine | cytosol | 4.2.3.1 | 47715__SBML_DOT]SBML_DOT__peg_._1810 | -
ATP:pyridoxine 5'-phosphotransferase | ATP + Pyridoxol <-> ADP + H+ + Pyridoxine phosphate | cytosol | 2.7.1.-, 2.7.1.35 | (47715__SBML_DOT]SBML_DOT__peg_._2311 or 47715__SBML_DOT]SBML_DOT__peg_._2533) or 47715__SBML_DOT]SBML_DOT__peg_._1811 | -
ATP:pyridoxal 5'-phosphotransferase | ATP + PM <-> ADP + H+ + Pyridoxamine phosphate | cytosol | 2.7.1.35 | (47715__SBML_DOT]SBML_DOT__peg_._2311 or 47715__SBML_DOT]SBML_DOT__peg_._2533) or 47715__SBML_DOT]SBML_DOT__peg_._1811 | -
Pyridoxal 5-phosphate synthase | L-Glutamine + Glyceraldehyde3-phosphate + D-Ribulose5-phosphate -> 3 H2O + Phosphate + Pyridoxal phosphate + L-Glutamate + H+ | cytosol | - | - | -

Genes: 47715__SBML_DOT]SBML_DOT__peg_._3052, 47715__SBML_DOT]SBML_DOT__peg_._2311, 47715__SBML_DOT]SBML_DOT__peg_._2533, 47715__SBML_DOT]SBML_DOT__peg_._1811, 47715__SBML_DOT]SBML_DOT__peg_._1810

Subsystem: Vitamin B6 metabolism